Pathway: Propanoate metabolism - Buchnera aphidicola Tuc7 (Acyrthosiphon pisum)
KEGG pathway bau00640
Organism: Buchnera aphidicola Tuc7 (Acyrthosiphon pisum) (Prokaryotes > Bacteria > Enterobacteria > Buchnera)
Genes are placed on KEGG's reference pathway by orthology. The organism may not use every step.
Class: Metabolism > Carbohydrate metabolism

Reactions
- Propanoyl phosphate <=> Propanoyl-CoA. Propanoyl-CoA + Orthophosphate <=> Propanoyl phosphate + CoA (R00921, EC 2.3.1.8). Catalysed by phosphate acetyltransferase: pta (BUAPTUC7_174).
- Enzyme N6-(dihydrolipoyl)lysine => Enzyme N6-(lipoyl)lysine. Enzyme N6-(dihydrolipoyl)lysine + NAD+ <=> Enzyme N6-(lipoyl)lysine + NADH + H+ (R07618, EC 1.8.1.4). Catalysed by dihydrolipoyl dehydrogenase: lpdA (BUAPTUC7_206).
- Propanoate <=> Propanoyl phosphate. ATP + Propanoate <=> ADP + Propanoyl phosphate (R01353, EC 2.7.2.1). Catalysed by acetate kinase: ackA (BUAPTUC7_173).
